A KEGG organism pathway
Organism: Mycolicibacterium smegmatis INHR2 (Prokaryotes > Bacteria > Actinomycetota > Mycolicibacterium)
The steps and any description are KEGG's general ones. This genome's genes are matched to them by orthology.

Reactions:
  L-Tyrosine <=> 3-(4-Hydroxyphenyl)pyruvate. L-Tyrosine + 2-Oxoglutarate <=> 3-(4-Hydroxyphenyl)pyruvate + L-Glutamate (R00734, EC 2.6.1.9). Catalysed by histidinol-phosphate aminotransferase: LI98_31410, LI98_15950, LI98_07450.
  Prephenate => 3-(4-Hydroxyphenyl)pyruvate. Prephenate + NAD+ <=> 3-(4-Hydroxyphenyl)pyruvate + CO2 + NADH + H+ (R01728, EC 1.3.1.12). Catalysed by prephenate dehydrogenase: LI98_31305.

Name of this pathway: Novobiocin biosynthesis - Mycolicibacterium smegmatis INHR2
KEGG pathway msh00401
Class: Metabolism > Biosynthesis of other secondary metabolites
